Lipopolysaccharide biosynthesis in Hoylesella enoeca
Subsystem of KBase model GCF_001444445.1, a genome-scale metabolic model of Hoylesella enoeca. It holds 18 reactions and 11 genes.
The model file names no subsystems; reactions are grouped by the subsystem or pathway that their identifiers have in BiGG, VMH, KEGG or MetaCyc, so a group may be only a fragment of its pathway.

- H2O + Phosphoenolpyruvate + D-Arabinose5-phosphate -> Phosphate + 3-Deoxy-D-manno-octulosonate8-phosphate in the cytosol. phosphoenolpyruvate:D-arabinose-5-phosphate C-(1-carboxyvinyl)transferase (phosphate-hydrolysing, 2-carboxy-2-oxoethyl-forming) (EC 2.5.1.55, 4.1.2.16), encoded by AS203_RS09800.
- H2O + 3-Deoxy-D-manno-octulosonate8-phosphate -> Phosphate + KDO in the cytosol. 3-Deoxy-D-manno-octulosonate-8-phosphate 8-phosphohydrolase (EC 3.1.3.45), encoded by AS203_RS06705.
- CTP + KDO -> PPi + H+ + CMP-KDO in the cytosol. CTP:3-deoxy-D-manno-octulosonate cytidylyltransferase (EC 2.7.7.38), encoded by AS203_RS05945.
- CMP-KDO + KDO-lipid IV(A) <-> CMP + H+ + kdo2-lipid iva in the cytosol. CMP-3-deoxy-D-manno-oct-2-ulosonate:(KDO)-lipid IVA 3-deoxy-D-manno-oct-2-ulosonate transferase (EC 2.4.99.13), encoded by AS203_RS11235.
- kdo2-lipid iva + Dodecanoyl-ACP -> Lauroyl-KDO2-lipid IV(A) + ACP in the cytosol. Endotoxin Synthesis (lauroyl transferase) (EC 2.3.1.-, 2.3.1.241), encoded by AS203_RS10250.
- Lauroyl-KDO2-lipid IV(A) + Myristoyl-ACP -> kdo2-lipid a + ACP in the cytosol. Endotoxin Synthesis (myristoyl transferase) (EC 2.3.1.-), no gene assigned.
- CMP-KDO + Lipid IV(A) <-> CMP + H+ + KDO-lipid IV(A) in the cytosol. CMP-3-deoxy-D-manno-oct-2-ulosonate:lipid IVA 3-deoxy-D-manno-oct-2-ulosonate transferase (EC 2.4.99.12), encoded by AS203_RS11235.
- UDP-N-acetylglucosamine + H+ + HMA -> UDP-3-O-(beta-hydroxymyristoyl)-N-acetylglucosamine + ACP in the cytosol. (R)-3-Hydroxytetradecanoly-[acyl-carrier-protein]:UDP-N-acetyl-glucosamine 3-O-(3-hydroxytetradecanoyl)transferase (EC 2.3.1.129), encoded by AS203_RS09320 and AS203_RS05215.
- H2O + UDP-3-O-(beta-hydroxymyristoyl)-N-acetylglucosamine -> Acetate + UDP-3-O-(beta-hydroxymyristoyl)-D-glucosamine in the cytosol. UDP-3-O-[(3R)-3-hydroxymyristoyl]-N-acetylglucosamine amidohydrolase (EC 3.5.1.108), no gene assigned.
- UDP-3-O-(beta-hydroxymyristoyl)-D-glucosamine + HMA -> UDP-2,3-bis(3-hydroxytetradecanoyl)glucosamine + ACP in the cytosol. (3R)-3-hydroxymyristoyl-[acyl-carrier protein]:UDP-3-O-[(3R)-3-hydroxymyristoyl]-alpha-D-glucosamine N-acetyltransferase (EC 2.3.1.191), encoded by AS203_RS05225.
- UDP-2,3-bis(3-hydroxytetradecanoyl)glucosamine + Lipid X <-> UDP + Lipid A disaccharide in the cytosol. UDP-2,3-bis(3-hydroxytetradecanoyl)glucosamine:2,3-bis-(3-hydroxytetradecanoyl)-alpha-D-glucosaminyl-1-phosphate 2,3-bis(3-hydroxytetradecanoyl)-glucosaminyltransferase (EC 2.4.1.182), encoded by AS203_RS01945.
- ATP + Lipid A disaccharide <-> ADP + H+ + Lipid IV(A) in the cytosol. ATP:2,3,2',3'-tetrakis(3-hydroxytetradecanoyl)-D-glucosaminyl-beta-D-1,6-glucosaminyl-alpha-phosphate 4-O'-phosphotransferase (EC 2.7.1.130), encoded by AS203_RS02080.
- H2O + UDP-2,3-bis(3-hydroxytetradecanoyl)glucosamine -> 2 H+ + UMP + Lipid X in the cytosol. UDP-2,3-bis[(3R)-3-hydroxymyristoyl]-alpha-D-glucosamine 2,3-bis[(3R)-3-hydroxymyristoyl]-beta-D-glucosaminyl 1-phosphate phosphohydrolase (EC 3.6.1.54), encoded by AS203_RS01225.
- Sedoheptulose7-phosphate -> D-Glycero-D-manno-heptose7-phosphate in the cytosol. D-glycero-beta-D-manno-heptose-7-phosphate aldose-ketose-isomerase (EC 5.3.1.28), no gene assigned.
- ATP + D-Glycero-D-manno-heptose7-phosphate -> ADP + H+ + D-Glycero-D-manno-heptose1-7-bisphosphate in the cytosol. ATP:D-glycero-beta-D-manno-heptose 7-phosphate 1-phosphotransferase (EC 2.7.1.167), no gene assigned.
- H2O + D-Glycero-D-manno-heptose1-7-bisphosphate -> Phosphate + D-Glycero-D-manno-heptose1-phosphate in the cytosol. D-glycero-beta-D-manno-heptose 1,7-bisphosphate 7-phosphohydrolase (EC 3.1.3.82), no gene assigned.
- ATP + D-Glycero-D-manno-heptose1-phosphate -> PPi + ADP-D-glycero-D-manno-heptose in the cytosol. ATP:D-glycero-beta-D-manno-heptose 1-phosphate adenylyltransferase (EC 2.7.7.70), no gene assigned.
- ADP-D-glycero-D-manno-heptose -> ADP-L-glycero-D-manno-heptose in the cytosol. ADP-D-glycero-D-manno-heptose 6-epimerase (EC 5.1.3.20), no gene assigned.